One subsystem of Genome-scale metabolic model for hepatocytes, iHepatocytes2322 (SysBioChalmers/EnzymeConstrained_humanModels), a genome-scale metabolic model of Homo sapiens: 59 reactions.

reaction | equation | compartment | EC | gene rule | PMID
HMR_9738 | (10Z)-heptadecenoic acid_C17H32O2 [compartment C_l] -> (10Z)-heptadecenoic acid_C17H32O2 [cytosol] | several | - | - | -
HMR_9739 | (11Z,14Z)-eicosadienoic acid_C20H36O2 [compartment C_l] -> (11Z,14Z)-eicosadienoic acid_C20H36O2 [cytosol] | several | - | - | -
HMR_9740 | (11Z,14Z,17Z)-eicosatrienoic acid_C20H34O2 [compartment C_l] -> (11Z,14Z,17Z)-eicosatrienoic acid_C20H34O2 [cytosol] | several | - | - | -
HMR_9741 | (13Z)-eicosenoic acid_C20H38O2 [compartment C_l] -> (13Z)-eicosenoic acid_C20H38O2 [cytosol] | several | - | - | -
HMR_9742 | (13Z)-octadecenoic acid_C18H34O2 [compartment C_l] -> (13Z)-octadecenoic acid_C18H34O2 [cytosol] | several | - | - | -
HMR_9743 | (13Z,16Z)-docosadienoic acid_C22H40O2 [compartment C_l] -> (13Z,16Z)-docosadienoic acid_C22H40O2 [cytosol] | several | - | - | -
HMR_9744 | (4Z,7Z,10Z,13Z,16Z)-DPA_C22H34O2 [compartment C_l] -> (4Z,7Z,10Z,13Z,16Z)-DPA_C22H34O2 [cytosol] | several | - | - | -
HMR_9745 | (6Z,9Z)-octadecadienoic acid_C18H32O2 [compartment C_l] -> (6Z,9Z)-octadecadienoic acid_C18H32O2 [cytosol] | several | - | - | -
HMR_9746 | (6Z,9Z,12Z,15Z,18Z)-TPA_C24H38O2 [compartment C_l] -> (6Z,9Z,12Z,15Z,18Z)-TPA_C24H38O2 [cytosol] | several | - | - | -
HMR_9747 | (6Z,9Z,12Z,15Z,18Z,21Z)-THA_C24H36O2 [compartment C_l] -> (6Z,9Z,12Z,15Z,18Z,21Z)-THA_C24H36O2 [cytosol] | several | - | - | -
HMR_9748 | (7Z)-octadecenoic acid_C18H34O2 [compartment C_l] -> (7Z)-octadecenoic acid_C18H34O2 [cytosol] | several | - | - | -
HMR_9749 | (7Z)-tetradecenoic acid_C14H26O2 [compartment C_l] -> (7Z)-tetradecenoic acid_C14H26O2 [cytosol] | several | - | - | -
HMR_9750 | (9E)-tetradecenoic acid_C14H26O2 [compartment C_l] -> (9E)-tetradecenoic acid_C14H26O2 [cytosol] | several | - | - | -
HMR_9751 | (9Z,12Z,15Z,18Z)-TTA_C24H40O2 [compartment C_l] -> (9Z,12Z,15Z,18Z)-TTA_C24H40O2 [cytosol] | several | - | - | -
HMR_9752 | (9Z,12Z,15Z,18Z,21Z)-TPA_C24H38O2 [compartment C_l] -> (9Z,12Z,15Z,18Z,21Z)-TPA_C24H38O2 [cytosol] | several | - | - | -
HMR_9753 | 10,13,16,19-docosatetraenoic acid_C22H36O2 [compartment C_l] -> 10,13,16,19-docosatetraenoic acid_C22H36O2 [cytosol] | several | - | - | -
HMR_9754 | 10,13,16-docosatriynoic acid_C22H38O2 [compartment C_l] -> 10,13,16-docosatriynoic acid_C22H38O2 [cytosol] | several | - | - | -
HMR_9755 | 12,15,18,21-tetracosatetraenoic acid_C24H40O2 [compartment C_l] -> 12,15,18,21-tetracosatetraenoic acid_C24H40O2 [cytosol] | several | - | - | -
HMR_9756 | 13,16,19-docosatrienoic acid_C22H38O2 [compartment C_l] -> 13,16,19-docosatrienoic acid_C22H38O2 [cytosol] | several | - | - | -
HMR_9757 | 7-palmitoleic acid_C16H30O2 [compartment C_l] -> 7-palmitoleic acid_C16H30O2 [cytosol] | several | - | - | -
HMR_9758 | 8,11-eicosadienoic acid_C20H36O2 [compartment C_l] -> 8,11-eicosadienoic acid_C20H36O2 [cytosol] | several | - | - | -
HMR_9759 | 9-eicosenoic acid_C20H38O2 [compartment C_l] -> 9-eicosenoic acid_C20H38O2 [cytosol] | several | - | - | -
HMR_9760 | 9-heptadecylenic acid_C17H32O2 [compartment C_l] -> 9-heptadecylenic acid_C17H32O2 [cytosol] | several | - | - | -
HMR_9761 | adrenic acid_C22H36O2 [compartment C_l] -> adrenic acid_C22H36O2 [cytosol] | several | - | - | -
HMR_9762 | arachidonate_C20H32O2 [compartment C_l] -> arachidonate_C20H32O2 [cytosol] | several | - | - | -
HMR_9763 | behenic acid_C22H44O2 [compartment C_l] -> behenic acid_C22H44O2 [cytosol] | several | - | - | -
HMR_9764 | cerotic acid_C26H52O2 [compartment C_l] -> cerotic acid_C26H52O2 [cytosol] | several | - | - | -
HMR_9765 | cis-cetoleic acid_C22H42O2 [compartment C_l] -> cis-cetoleic acid_C22H42O2 [cytosol] | several | - | - | -
HMR_9766 | cis-erucic acid_C22H42O2 [compartment C_l] -> cis-erucic acid_C22H42O2 [cytosol] | several | - | - | -
HMR_9767 | cis-gondoic acid_C20H38O2 [compartment C_l] -> cis-gondoic acid_C20H38O2 [cytosol] | several | - | - | -
HMR_9768 | cis-vaccenic acid_C18H34O2 [compartment C_l] -> cis-vaccenic acid_C18H34O2 [cytosol] | several | - | - | -
HMR_9769 | DHA_C22H32O2 [compartment C_l] -> DHA_C22H32O2 [cytosol] | several | - | - | -
HMR_9770 | dihomo-gamma-linolenate_C20H34O2 [compartment C_l] -> dihomo-gamma-linolenate_C20H34O2 [cytosol] | several | - | - | -
HMR_9771 | DPA_C22H34O2 [compartment C_l] -> DPA_C22H34O2 [cytosol] | several | - | - | -
HMR_9772 | eicosanoate_C20H40O2 [compartment C_l] -> eicosanoate_C20H40O2 [cytosol] | several | - | - | -
HMR_9773 | elaidate_C18H34O2 [compartment C_l] -> elaidate_C18H34O2 [cytosol] | several | - | - | -
HMR_9774 | EPA_C20H30O2 [compartment C_l] -> EPA_C20H30O2 [cytosol] | several | - | - | -
HMR_9775 | gamma-linolenate_C18H30O2 [compartment C_l] -> gamma-linolenate_C18H30O2 [cytosol] | several | - | - | -
HMR_9776 | henicosanoic acid_C21H42O2 [compartment C_l] -> henicosanoic acid_C21H42O2 [cytosol] | several | - | - | -
HMR_9777 | lauric acid_C12H24O2 [compartment C_l] -> lauric acid_C12H24O2 [cytosol] | several | - | - | -
HMR_9778 | lignocerate_C24H48O2 [compartment C_l] -> lignocerate_C24H48O2 [cytosol] | several | - | - | -
HMR_9779 | linoleate_C18H32O2 [compartment C_l] -> linoleate_C18H32O2 [cytosol] | several | - | - | -
HMR_9780 | linolenate_C18H30O2 [compartment C_l] -> linolenate_C18H30O2 [cytosol] | several | - | - | -
HMR_9781 | margaric acid_C17H34O2 [compartment C_l] -> margaric acid_C17H34O2 [cytosol] | several | - | - | -
HMR_9782 | mead acid_C20H34O2 [compartment C_l] -> mead acid_C20H34O2 [cytosol] | several | - | - | -
HMR_9783 | myristic acid_C14H28O2 [compartment C_l] -> myristic acid_C14H28O2 [cytosol] | several | - | - | -
HMR_9784 | nervonic acid_C24H46O2 [compartment C_l] -> nervonic acid_C24H46O2 [cytosol] | several | - | - | -
HMR_9785 | nonadecylic acid_C19H38O2 [compartment C_l] -> nonadecylic acid_C19H38O2 [cytosol] | several | - | - | -
HMR_9786 | oleate_C18H34O2 [compartment C_l] -> oleate_C18H34O2 [cytosol] | several | - | - | -
HMR_9787 | omega-3-arachidonic acid_C20H32O2 [compartment C_l] -> omega-3-arachidonic acid_C20H32O2 [cytosol] | several | - | - | -
HMR_9788 | palmitate_C16H32O2 [compartment C_l] -> palmitate_C16H32O2 [cytosol] | several | - | - | -
HMR_9789 | palmitolate_C16H30O2 [compartment C_l] -> palmitolate_C16H30O2 [cytosol] | several | - | - | -
HMR_9790 | pentadecylic acid_C15H30O2 [compartment C_l] -> pentadecylic acid_C15H30O2 [cytosol] | several | - | - | -
HMR_9791 | physeteric acid_C14H26O2 [compartment C_l] -> physeteric acid_C14H26O2 [cytosol] | several | - | - | -
HMR_9792 | stearate_C18H36O2 [compartment C_l] -> stearate_C18H36O2 [cytosol] | several | - | - | -
HMR_9793 | stearidonic acid_C18H28O2 [compartment C_l] -> stearidonic acid_C18H28O2 [cytosol] | several | - | - | -
HMR_9794 | tricosanoic acid_C23H46O2 [compartment C_l] -> tricosanoic acid_C23H46O2 [cytosol] | several | - | - | -
HMR_9795 | tridecylic acid_C13H26O2 [compartment C_l] -> tridecylic acid_C13H26O2 [cytosol] | several | - | - | -
HMR_9796 | ximenic acid_C26H50O2 [compartment C_l] -> ximenic acid_C26H50O2 [cytosol] | several | - | - | -

Subsystem: Transport, lysosome to cytosol